Cardiolipin Biosynthesis CL(i-13:0/a-25:0/18:2(9Z,11Z)/i-15:0) (SMP0056569, PW057487)

Organism: Homo sapiens
Category: Disease

Reactions and transport:
1. NADH + Dihydroxyacetone phosphate + Hydrogen Ion => NAD + Glycerol 3-phosphate; catalysed by Glycerol-3-phosphate dehydrogenase [NAD(+)], cytoplasmic (GPD1)
2. Isotridecanoyl-CoA + Glycerol 3-phosphate => Coenzyme A + LPA(i-13:0/0:0); catalysed by Glycerol-3-phosphate acyltransferase 1, mitochondrial (GPAM)
3. LPA(i-13:0/0:0) + Anteisopentacosanoyl-CoA => Coenzyme A + PA(i-13:0/a-25:0); catalysed by 1-acyl-sn-glycerol-3-phosphate acyltransferase epsilon (AGPAT5)
4. Cytidine triphosphate + PA(i-13:0/a-25:0) => CDP-DG(i-13:0/a-25:0) + Pyrophosphate; catalysed by Phosphatidate cytidylyltransferase 2 (CDS2); EC 2.7.7.41
5. CDP-DG(i-13:0/a-25:0) + Glycerol 3-phosphate => Cytidine monophosphate + PGP(i-13:0/a-25:0); catalysed by CDP-diacylglycerol--glycerol-3-phosphate 3-phosphatidyltransferase, mitochondrial (PGS1); EC 2.7.8.5
6. Water + PGP(i-13:0/a-25:0) => PG(i-13:0/a-25:0) + Phosphate; catalysed by Phosphatidylglycerophosphatase and protein-tyrosine phosphatase 1 (PTPMT1)
7. CDP-DG(18:2(9Z,11Z)/i-15:0) + PG(i-13:0/a-25:0) => Cytidine monophosphate + CL(i-13:0/a-25:0/18:2(9Z,11Z)/i-15:0); catalysed by Cardiolipin synthase (CRLS1)

Linked pathways:
Glycolysis via Dihydroxyacetone phosphate

Proteins:
Phosphatidate cytidylyltransferase 2 (CDS2, O95674); Cardiolipin synthase (CRLS1, Q9UJA2); CDP-diacylglycerol--glycerol-3-phosphate 3-phosphatidyltransferase, mitochondrial (PGS1, Q32NB8); Glycerol-3-phosphate acyltransferase 1, mitochondrial (GPAM, Q9HCL2); Glycerol-3-phosphate dehydrogenase [NAD(+)], cytoplasmic (GPD1, P21695); Phosphatidylglycerophosphatase and protein-tyrosine phosphatase 1 (PTPMT1, Q8WUK0); 1-acyl-sn-glycerol-3-phosphate acyltransferase epsilon (AGPAT5, Q9NUQ2)

Metabolites:
Anteisopentacosanoyl-CoA; CDP-DG(18:2(9Z,11Z)/i-15:0); CDP-DG(i-13:0/a-25:0); CL(i-13:0/a-25:0/18:2(9Z,11Z)/i-15:0); Coenzyme A; Cytidine monophosphate; Cytidine triphosphate; Dihydroxyacetone phosphate; Glycerol 3-phosphate; Hydrogen Ion; Isotridecanoyl-CoA; LPA(i-13:0/0:0); NAD; NADH; PA(i-13:0/a-25:0); PG(i-13:0/a-25:0); PGP(i-13:0/a-25:0); Phosphate; Pyrophosphate; Water

Description:
Cardiolipin (CL) is an important component of the inner mitochondrial membrane where it constitutes about 20% of the total lipid composition. It is essential for the optimal function of numerous enzymes that are involved in mitochondrial energy metabolism. (Wikipedia) Cardiolipin biosynthesis occurs mainly in the mitochondria, but there also exists an alternative synthesis route for CDP-diacylglycerol that takes place in the endoplasmic reticulum. This second route may supplement this pathway. All membrane-localized enzymes are coloured dark green in the image. First, dihydroxyacetone phosphate (or glycerone phosphate) from glycolysis is used by the cytosolic enzyme glycerol-3-phosphate dehydrogenase [NAD(+)] to synthesize sn-glycerol 3-phosphate. Second, the mitochondrial outer membrane enzyme glycerol-3-phosphate acyltransferase esterifies an acyl-group to the sn-1 position of sn-glycerol 3-phosphate to form 1-acyl-sn-glycerol 3-phosphate (lysophosphatidic acid or LPA). Third, the enzyme 1-acyl-sn-glycerol-3-phosphate acyltransferase converts LPA into phosphatidic acid (PA or 1,2-diacyl-sn-glycerol 3-phosphate) by esterifying an acyl-group to the sn-2 position of the glycerol backbone. PA is then transferred to the inner mitochondrial membrane to continue cardiolipin synthesis. Fourth, magnesium-dependent phosphatidate cytidylyltransferase catalyzes the conversion of PA into CDP-diacylglycerol. Fifth, CDP-diacylglycerol--glycerol-3-phosphate 3-phosphatidyltransferase synthesizes phosphatidylglycerophosphate (PGP). Sixth, phosphatidylglycerophosphatase and protein-tyrosine phosphatase dephosphorylates PGP to form phosphatidylglycerol (PG). Last, cardiolipin synthase catalyzes the synthesis of cardiolipin by transferring a phosphatidyl group from a second CDP-diacylglycerol to PG. It requires a divalent metal cation cofactor. Newly synthesized cardiolipins undergo remodeling, a process carried out by the enzyme tafazzin. A mutated tafazzin gene disrupts this post-synthetic remodeling and causes Barth syndrome (BTHS), an X-linked human disease (PMID: 16973164). BTHS patients seem to lack acyl specificity and consequently, many potential cardiolipin species can exist (PMID: 16226238).

References:
PMID 16678169, PMID 21173190, PMID 22409430, PMID 18238778, PMID 16460752, PMID 24549054, PMID 7772607, PMID 14702039, PMID 17974005